One subsystem of AGORA2 Bifidobacterium longum longum CCUG 52486, a genome-scale metabolic model of Bifidobacterium longum longum CCUG 52486, version 2.01: 7 reactions and 10 genes.

1. b-galactosidase, EC 3.2.1.23
   Water + Lactose => D-Galactose + D-glucose  (cytosol)
   Genes: 537937.5.peg.1329 or (537937.5.peg.157 and 537937.5.peg.974 and 537937.5.peg.976) or 537937.5.peg.248

2. Galactokinase, EC 2.7.1.6
   ATP + D-Galactose => ADP + D-galactopyranose 1-phosphate + proton  (cytosol)
   Genes: 537937.5.peg.206

3. Galactose-1-Phosphate Uridylyltransferase, EC 2.7.7.10, 2.7.7.64
   D-galactopyranose 1-phosphate + proton + UTP <=> Diphosphate + UDP-D-galactose(2-)  (cytosol)
   Genes: 537937.5.peg.207

4. UDPglucose 4-Epimerase, EC 5.1.3.2
   UDPglucose <=> UDP-D-galactose(2-)  (cytosol)
   Genes: 537937.5.peg.1180 or 537937.5.peg.1207

5. UDPglucose-Hexose-1-Phosphate Uridylyltransferase, EC 2.7.7.12
   D-galactopyranose 1-phosphate + UDPglucose <=> D-Glucose 1-phosphate + UDP-D-galactose(2-)  (cytosol)

6. UTP-Glucose-1-Phosphate Uridylyltransferase, EC 2.7.7.9
   D-Glucose 1-phosphate + proton + UTP <=> Diphosphate + UDPglucose  (cytosol)
   Genes: 537937.5.peg.1657

7. Tagatose-bisphosphate aldolase, EC 4.1.2.40
   D-Tagatose 1,6-biphosphate <=> Dihydroxyacetone phosphate + Glyceraldehyde 3-phosphate  (cytosol)

Subsystem: Galactose metabolism